# Cardiolipin Biosynthesis CL(10:0/19:0/25:0/25:0) (SMP0178916)

Organism: Homo sapiens
Category: Metabolite Pathway / Metabolic

## Summary
Cardiolipin (CL) is an important component of the inner mitochondrial membrane where it constitutes about 20% of the total lipid composition. It is essential for the optimal function of numerous enzymes that are involved in mitochondrial energy metabolism (Wikipedia). Cardiolipin biosynthesis occurs mainly in the mitochondria, but there also exists an alternative synthesis route for CDP-diacylglycerol that takes place in the endoplasmic reticulum. This second route may supplement this pathway. All membrane-localized enzymes are coloured dark green in the image. First, dihydroxyacetone phosphate (or glycerone phosphate) from glycolysis is used by the cytosolic enzyme glycerol-3-phosphate dehydrogenase [NAD(+)] to synthesize sn-glycerol 3-phosphate. Second, the mitochondrial outer membrane enzyme glycerol-3-phosphate acyltransferase esterifies an acyl-group to the sn-1 position of sn-glycerol 3-phosphate to form 1-acyl-sn-glycerol 3-phosphate (lysophosphatidic acid or LPA). Third, the enzyme 1-acyl-sn-glycerol-3-phosphate acyltransferase converts LPA into phosphatidic acid (PA or 1,2-diacyl-sn-glycerol 3-phosphate) by esterifying an acyl-group to the sn-2 position of the glycerol backbone. PA is then transferred to the inner mitochondrial membrane to continue cardiolipin synthesis. Fourth, magnesium-dependent phosphatidate cytidylyltransferase catalyzes the conversion of PA into CDP-diacylglycerol. Fifth, CDP-diacylglycerol--glycerol-3-phosphate 3-phosphatidyltransferase synthesizes phosphatidylglycerophosphate (PGP). Sixth, phosphatidylglycerophosphatase and protein-tyrosine phosphatase dephosphorylates PGP to form phosphatidylglycerol (PG). Last, cardiolipin synthase catalyzes the synthesis of cardiolipin by transferring a phosphatidyl group from a second CDP-diacylglycerol to PG. It requires a divalent metal cation cofactor.

## Proteins
Glycerol-3-phosphate dehydrogenase [NAD(+)], cytoplasmic (GPD1, P21695); 1-Acyl-sn-glycerol-3-phosphate acyltransferase epsilon (AGPAT5, Q9NUQ2); Phosphatidate cytidylyltransferase 2 (CDS2, O95674); CDP-diacylglycerol--glycerol-3-phosphate 3-phosphatidyltransferase, mitochondrial (PGS1, Q32NB8); Phosphatidylglycerophosphatase and protein-tyrosine phosphatase 1 (PTPMT1, Q8WUK0); Cardiolipin synthase (CRLS1, Q9UJA2); Glycerol-3-phosphate acyltransferase

## Genes in the diagram
GPAM

## Metabolites
CDP-DG(25:0/25:0); Coenzyme A; Cytidine monophosphate; Cytidine triphosphate; Decanoyl-CoA; Dihydroxyacetone phosphate; Glycerol 3-phosphate; Hydrogen Ion; LysoPA(10:0/0:0); NAD; NADH; Nonadecanoyl-CoA; PA(10:0/19:0); PG(16:0/16:0); Phosphate; Pyrophosphate; Water

## Reactions among these elements
1. Dihydroxyacetone phosphate + NADH => Glycerol 3-phosphate + NAD; catalyst: Glycerol-3-phosphate dehydrogenase [NAD(+)], cytoplasmic (GPD1)
2. Decanoyl-CoA + Glycerol 3-phosphate => Coenzyme A + LysoPA(10:0/0:0); catalyst: Glycerol-3-phosphate acyltransferase (GPAM), glycerol-3-phosphate acyltransferase
3. LysoPA(10:0/0:0) + Nonadecanoyl-CoA => Coenzyme A + PA(10:0/19:0); catalyst: 1-Acyl-sn-glycerol-3-phosphate acyltransferase epsilon

## References
PMID 16678169, PMID 21173190, PMID 22409430, PMID 18238778, PMID 16460752, PMID 24549054, PMID 7772607, PMID 14702039, PMID 17974005